A KEGG organism pathway
Organism: Bacillus anthracis CDC 684 (Prokaryotes > Bacteria > Bacilli > Bacillus) (part 3 of 3)
The steps and any description are KEGG's general ones. This genome's genes are matched to them by orthology.

[Further reactions]
- Phosphatidate <=> CDP-diacylglycerol. CTP + Phosphatidate <=> Diphosphate + CDP-diacylglycerol (R01799, EC 2.7.7.41). Catalysed by phosphatidate cytidylyltransferase: cdsA (BAMEG_0672).
- Phosphatidate <=> 1-Acyl-sn-glycerol 3-phosphate. Phosphatidate + CoA <=> 1-Acyl-sn-glycerol 3-phosphate + Acyl-CoA (R02241, EC 2.3.1.51). Catalysed by 1-acyl-sn-glycerol-3-phosphate acyltransferase: BAMEG_0241, BAMEG_2354.
- Phosphatidylcholine <=> 1,2-Diacyl-sn-glycerol. Phosphatidylcholine + H2O <=> 1,2-Diacyl-sn-glycerol + Choline phosphate (R01312, EC 3.1.4.3). Catalysed by phospholipase C: plC (BAMEG_3909).
- 1,2-Diacyl-sn-glycerol <=> Phosphatidate. ATP + 1,2-Diacyl-sn-glycerol <=> ADP + Phosphatidate (R02240, EC 2.7.1.107). Catalysed by diacylglycerol kinase (ATP): BAMEG_0382.
- Phosphatidylethanolamine <=> 1,2-Diacyl-sn-glycerol. Phosphatidylethanolamine + H2O <=> 1,2-Diacyl-sn-glycerol + Ethanolamine phosphate (R02052, EC 3.1.4.3). Catalysed by phospholipase C: plC.
- ADP <=> ATP. ATP + NDP <=> ADP + Nucleoside triphosphate (R00331, EC 2.7.4.6). Catalysed by nucleoside-diphosphate kinase: BAMEG_3057.
- L-Ornithine <=> L-Glutamate 5-semialdehyde. L-Ornithine + 2-Oxoglutarate <=> L-Glutamate 5-semialdehyde + L-Glutamate (R00667, EC 2.6.1.13). Catalysed by ornithine--oxo-acid transaminase: rocD (BAMEG_3428).
- L-Glutamate 5-semialdehyde <=> L-Glutamyl 5-phosphate. L-Glutamate 5-semialdehyde + Orthophosphate + NADP+ <=> L-Glutamyl 5-phosphate + NADPH + H+ (R03313, EC 1.2.1.41). Catalysed by glutamate-5-semialdehyde dehydrogenase: proA (BAMEG_1612).
- N-Acetyl-L-glutamate 5-semialdehyde <=> N-Acetyl-L-glutamate 5-phosphate. N-Acetyl-L-glutamate 5-semialdehyde + Orthophosphate + NADP+ <=> N-Acetyl-L-glutamate 5-phosphate + NADPH + H+ (R03443, EC 1.2.1.38). Catalysed by N-acetyl-gamma-glutamyl-phosphate reductase: argC (BAMEG_4394).
- S-Adenosylmethioninamine + Putrescine <=> Spermidine. S-Adenosylmethioninamine + Putrescine <=> 5'-Methylthioadenosine + Spermidine (R01920, EC 2.5.1.16). Catalysed by spermidine synthase: BAMEG_5495, speE (BAMEG_5662).
- sn-Glycerol 3-phosphate <=> Glycerone phosphate. sn-Glycerol 3-phosphate + NAD+ <=> Glycerone phosphate + NADH + H+ (R00842, EC 1.1.1.94). Catalysed by glycerol-3-phosphate dehydrogenase (NAD(P)+): gpsA (BAMEG_3067).
- sn-Glycerol 3-phosphate <=> Glycerone phosphate. sn-Glycerol 3-phosphate + NADP+ <=> Glycerone phosphate + NADPH + H+ (R00844, EC 1.1.1.94). Catalysed by glycerol-3-phosphate dehydrogenase (NAD(P)+): gpsA.
- sn-Glycerol 3-phosphate <=> Glycerone phosphate. sn-Glycerol 3-phosphate + FAD <=> Glycerone phosphate + FADH2 (R00848, EC 1.1.5.3). Catalysed by glycerol-3-phosphate dehydrogenase: glpD (BAMEG_3543).
- sn-Glycerol 3-phosphate <=> 1-Acyl-sn-glycerol 3-phosphate. Acyl phosphate + sn-Glycerol 3-phosphate <=> 1-Acyl-sn-glycerol 3-phosphate + Orthophosphate (R12241, EC 2.3.1.275). Catalysed by acyl phosphate:glycerol-3-phosphate acyltransferase: BAMEG_0969, BAMEG_1251.
- D-Ribulose 5-phosphate <=> D-Xylulose 5-phosphate (R01529, EC 5.1.3.1). Catalysed by ribulose-phosphate 3-epimerase: rpe (BAMEG_0633).
- 2-Polyprenyl-6-methoxy-1,4-benzoquinone <=> 2-Polyprenyl-3-methyl-6-methoxy-1,4-benzoquinone. 2-Polyprenyl-6-methoxy-1,4-benzoquinone + S-Adenosyl-L-methionine <=> 2-Polyprenyl-3-methyl-6-methoxy-1,4-benzoquinone + S-Adenosyl-L-homocysteine (R08774). Catalysed by demethylmenaquinone methyltransferase / 2-methoxy-6-polyprenyl-1,4-benzoquinol methylase: menG.
- D-Fructose 6-phosphate <=> D-Fructose 1,6-bisphosphate. ATP + D-Fructose 6-phosphate <=> ADP + D-Fructose 1,6-bisphosphate (R00756, EC 2.7.1.11). Catalysed by 6-phosphofructokinase 1: pfkA (BAMEG_4875).
- D-Fructose 1,6-bisphosphate <=> Glycerone phosphate + D-Glyceraldehyde 3-phosphate (R01068, EC 4.1.2.13). Catalysed by fructose-bisphosphate aldolase, class II: fba1 (BAMEG_2085), fba2 (BAMEG_5624).
- D-Glyceraldehyde 3-phosphate <=> Glycerone phosphate (R01015, EC 5.3.1.1). Catalysed by triosephosphate isomerase (TIM): tpi (BAMEG_5419).
- D-Glyceraldehyde 3-phosphate <=> 3-Phospho-D-glyceroyl phosphate. D-Glyceraldehyde 3-phosphate + Orthophosphate + NAD+ <=> 3-Phospho-D-glyceroyl phosphate + NADH + H+ (R01061, EC 1.2.1.12, 1.2.1.59). Catalysed by glyceraldehyde 3-phosphate dehydrogenase (phosphorylating): gap2 (BAMEG_5421); glyceraldehyde-3-phosphate dehydrogenase (NAD(P)+) (phosphorylating): gap1 (BAMEG_4858).
- D-Glyceraldehyde 3-phosphate <=> 3-Phospho-D-glyceroyl phosphate. D-Glyceraldehyde 3-phosphate + Orthophosphate + NADP+ <=> 3-Phospho-D-glyceroyl phosphate + NADPH + H+ (R01063, EC 1.2.1.59). Catalysed by glyceraldehyde-3-phosphate dehydrogenase (NAD(P)+) (phosphorylating): gap1.
- D-Glyceraldehyde 3-phosphate + D-Fructose 6-phosphate <=> D-Erythrose 4-phosphate + D-Xylulose 5-phosphate. D-Fructose 6-phosphate + D-Glyceraldehyde 3-phosphate <=> D-Erythrose 4-phosphate + D-Xylulose 5-phosphate (R01067, EC 2.2.1.1). Catalysed by transketolase: tkt2 (BAMEG_0891), tkt1 (BAMEG_1195).
- D-Glyceraldehyde 3-phosphate + Sedoheptulose 7-phosphate <=> D-Xylulose 5-phosphate + D-Ribose 5-phosphate. Sedoheptulose 7-phosphate + D-Glyceraldehyde 3-phosphate <=> D-Ribose 5-phosphate + D-Xylulose 5-phosphate (R01641, EC 2.2.1.1). Catalysed by transketolase: tkt2, tkt1.
- D-Ribose 5-phosphate <=> 5-Phospho-alpha-D-ribose 1-diphosphate. ATP + D-Ribose 5-phosphate <=> AMP + 5-Phospho-alpha-D-ribose 1-diphosphate (R01049, EC 2.7.6.1). Catalysed by ribose-phosphate pyrophosphokinase: prsA (BAMEG_0060).
- D-Ribose 5-phosphate <=> D-Ribulose 5-phosphate (R01056, EC 5.3.1.6). Catalysed by ribose 5-phosphate isomerase A: rpiA (BAMEG_1805); ribose 5-phosphate isomerase B: BAMEG_5607.
- D-Glyceraldehyde 3-phosphate + Sedoheptulose 7-phosphate <=> D-Erythrose 4-phosphate + D-Fructose 6-phosphate. Sedoheptulose 7-phosphate + D-Glyceraldehyde 3-phosphate <=> D-Erythrose 4-phosphate + D-Fructose 6-phosphate (R08575, EC 2.2.1.2). Catalysed by transaldolase: BAMEG_1197, BAMEG_3916.
- D-Fructose 6-phosphate <=> D-Fructose 1,6-bisphosphate. D-Fructose 1,6-bisphosphate + H2O <=> D-Fructose 6-phosphate + Orthophosphate (R00762, EC 3.1.3.11). Catalysed by fructose-1,6-bisphosphatase II: fbp1 (BAMEG_5252), fbp2 (BAMEG_5622).
- 2-Oxoadipate <=> Glutaryl-CoA. 2-Oxoadipate + CoA + NAD+ <=> Glutaryl-CoA + CO2 + NADH + H+ (R01933, EC 1.2.1.-). Catalysed by dihydrolipoyl dehydrogenase: acoL, pdhD, bfmbC; 2-oxoglutarate dehydrogenase E2 component (dihydrolipoamide succinyltransferase): odhB.
- Indole <=> L-Tryptophan. L-Serine + Indole <=> L-Tryptophan + H2O (R00674, EC 4.2.1.20). Catalysed by tryptophan synthase alpha chain: trpA; tryptophan synthase beta chain: trpB.
- S-Adenosyl-L-methionine <=> S-Adenosylmethioninamine. S-Adenosyl-L-methionine + H+ <=> S-Adenosylmethioninamine + CO2 (R00178, EC 4.1.1.50). Catalysed by S-adenosylmethionine decarboxylase: speD1 (BAMEG_4856), speD2 (BAMEG_5496).
- 2,3,4,5-Tetrahydrodipicolinate <=> N-Acetyl-L-2-amino-6-oxopimelate. 2,3,4,5-Tetrahydrodipicolinate + Acetyl-CoA + H2O <=> N-Acetyl-L-2-amino-6-oxopimelate + CoA (R04364, EC 2.3.1.89). Catalysed by tetrahydrodipicolinate N-acetyltransferase: BAMEG_4234.
- L-Arginine <=> Urea + L-Ornithine. L-Arginine + H2O <=> L-Ornithine + Urea (R00551, EC 3.5.3.1). Catalysed by arginase: rocF (BAMEG_0184).
- L-Arginine <=> Agmatine. L-Arginine <=> Agmatine + CO2 (R00566, EC 4.1.1.19). Catalysed by arginine decarboxylase: speA (BAMEG_4215).
- Agmatine <=> Putrescine. Agmatine + H2O <=> Putrescine + Urea (R01157, EC 3.5.3.11). Catalysed by agmatinase: BAMEG_5661.
- Prephenate <=> 3-(4-Hydroxyphenyl)pyruvate. Prephenate + NAD+ <=> 3-(4-Hydroxyphenyl)pyruvate + CO2 + NADH + H+ (R01728, EC 1.3.1.12). Catalysed by prephenate dehydrogenase: tyrA (BAMEG_1648).
- Isocitrate <=> Oxalosuccinate. Isocitrate + NADP+ <=> Oxalosuccinate + NADPH + H+ (R01899, EC 1.1.1.42). Catalysed by isocitrate dehydrogenase: icd (BAMEG_4869).
- Oxalosuccinate <=> 2-Oxoglutarate. Oxalosuccinate <=> 2-Oxoglutarate + CO2 (R00268, EC 1.1.1.42). Catalysed by isocitrate dehydrogenase: icd.
- (S)-Malate <=> Oxaloacetate. (S)-Malate + Quinone <=> Oxaloacetate + Hydroquinone (R00361, EC 1.1.5.4). Catalysed by malate dehydrogenase (quinone): mqo (BAMEG_1631).
- (S)-Malate <=> Fumarate. (S)-Malate <=> Fumarate + H2O (R01082, EC 4.2.1.2). Catalysed by fumarate hydratase, class I: fumA (BAMEG_0494); fumarate hydratase, class II: fumC (BAMEG_2822).
- D-Glucose 1-phosphate <=> alpha-D-Glucose 6-phosphate (R00959, EC 5.4.2.2). Catalysed by phosphoglucomutase: BAMEG_5210.
- alpha-D-Glucose 6-phosphate <=> beta-D-Glucose 6-phosphate (R02739, EC 5.3.1.9). Catalysed by glucose-6-phosphate isomerase: pgi (BAMEG_5187).
- beta-D-Glucose 6-phosphate <=> D-Glucono-1,5-lactone 6-phosphate. beta-D-Glucose 6-phosphate + NADP+ <=> D-Glucono-1,5-lactone 6-phosphate + NADPH + H+ (R02736, EC 1.1.1.363, 1.1.1.49). Catalysed by glucose-6-phosphate 1-dehydrogenase: zwf (BAMEG_1194).
- D-Glucono-1,5-lactone 6-phosphate <=> 6-Phospho-D-gluconate. D-Glucono-1,5-lactone 6-phosphate + H2O <=> 6-Phospho-D-gluconate (R02035, EC 3.1.1.31). Catalysed by 6-phosphogluconolactonase: BAMEG_1200.
- 6-Phospho-D-gluconate <=> D-Ribulose 5-phosphate. 6-Phospho-D-gluconate + NADP+ <=> D-Ribulose 5-phosphate + CO2 + NADPH + H+ (R01528, EC 1.1.1.44). Catalysed by 6-phosphogluconate dehydrogenase: yqjI (BAMEG_0195), BAMEG_1196.
- 6-Phospho-D-gluconate <=> D-Ribulose 5-phosphate. 6-Phospho-D-gluconate + NAD+ <=> D-Ribulose 5-phosphate + CO2 + NADH + H+ (R10221, EC 1.1.1.343). Catalysed by 6-phosphogluconate dehydrogenase: yqjI, BAMEG_1196.
- beta-D-Glucose 6-phosphate <=> D-Glucono-1,5-lactone 6-phosphate. beta-D-Glucose 6-phosphate + NAD+ <=> D-Glucono-1,5-lactone 6-phosphate + NADH + H+ (R10907, EC 1.1.1.363). Catalysed by glucose-6-phosphate 1-dehydrogenase: zwf.
- alpha-D-Glucose 6-phosphate <=> beta-D-Fructose 6-phosphate (R02740, EC 5.3.1.9). Catalysed by glucose-6-phosphate isomerase: pgi.
- alpha-D-Glucose 6-phosphate <=> D-Fructose 6-phosphate (R13199, EC 5.3.1.9). Catalysed by glucose-6-phosphate isomerase: pgi.
- D-Glucose 1-phosphate <=> D-Glucose 6-phosphate (R08639, EC 5.4.2.2). Catalysed by phosphoglucomutase: BAMEG_5210.
- D-Glucose 6-phosphate <=> D-Glucose. ATP + D-Glucose <=> ADP + D-Glucose 6-phosphate (R00299, EC 2.7.1.2). Catalysed by glucokinase: glcK (BAMEG_4523).
- D-Gluconic acid <=> 6-Phospho-D-gluconate. ATP + D-Gluconic acid <=> ADP + 6-Phospho-D-gluconate (R01737, EC 2.7.1.12). Catalysed by gluconokinase: BAMEG_0193, gntK (BAMEG_1199).
- D-Glucose 6-phosphate <=> D-Fructose 6-phosphate (R00771, EC 5.3.1.9). Catalysed by glucose-6-phosphate isomerase: pgi.
- 1D-myo-Inositol 3-phosphate <=> myo-Inositol. 1D-myo-Inositol 3-phosphate + H2O <=> myo-Inositol + Orthophosphate (R01187, EC 3.1.3.25). Catalysed by myo-inositol-1(or 4)-monophosphatase: BAMEG_4211.
- myo-Inositol <=> 2,4,6/3,5-Pentahydroxycyclohexanone. myo-Inositol + NAD+ <=> 2,4,6/3,5-Pentahydroxycyclohexanone + NADH + H+ (R01183, EC 1.1.1.18). Catalysed by myo-inositol 2-dehydrogenase / D-chiro-inositol 1-dehydrogenase: BAMEG_2091.
- Starch <=> D-Glucose 1-phosphate. Starch + Orthophosphate <=> Amylose + D-Glucose 1-phosphate (R02111, EC 2.4.1.1). Catalysed by glycogen phosphorylase: glgP (BAMEG_5152); pullulanase: BAMEG_1867, BAMEG_4983.
- Starch <=> Maltose + Dextrin. Starch <=> Dextrin + Maltose (R02112, EC 3.2.1.1, 3.2.1.133). Catalysed by alpha-amylase: amyS (BAMEG_1080); cyclomaltodextrinase / maltogenic alpha-amylase / neopullulanase: BAMEG_4271.
- Maltodextrin <=> Maltose. Maltodextrin + H2O <=> Maltose (R11262, EC 3.2.1.1, 3.2.1.133). Catalysed by alpha-amylase: amyS; cyclomaltodextrinase / maltogenic alpha-amylase / neopullulanase: BAMEG_4271.
- L-Homoserine <=> O-Succinyl-L-homoserine. Succinyl-CoA + L-Homoserine <=> CoA + O-Succinyl-L-homoserine (R01777, EC 2.3.1.46). Catalysed by homoserine O-acetyltransferase/O-succinyltransferase: BAMEG_5015; homoserine O-succinyltransferase/O-acetyltransferase: metA (BAMEG_5699).
- O-Succinyl-L-homoserine <=> Succinate + L-Cystathionine. O-Succinyl-L-homoserine + L-Cysteine <=> L-Cystathionine + Succinate (R03260, EC 2.5.1.48). Catalysed by cystathionine gamma-synthase: metI (BAMEG_4516).
- Succinate <=> Succinyl-CoA. ATP + Succinate + CoA <=> ADP + Orthophosphate + Succinyl-CoA (R00405, EC 6.2.1.5). Catalysed by succinyl-CoA synthetase alpha subunit: sucD (BAMEG_0659); succinyl-CoA synthetase beta subunit: sucC (BAMEG_0658).
- Succinate <=> Fumarate. Quinone + Succinate <=> Hydroquinone + Fumarate (R02164, EC 1.3.5.1). Catalysed by succinate dehydrogenase flavoprotein subunit: sdhA (BAMEG_4788); succinate dehydrogenase iron-sulfur subunit: sdhB (BAMEG_4787); succinate dehydrogenase cytochrome b subunit: sdhC (BAMEG_4789).
- Succinate <=> Succinyl-CoA. Succinyl-CoA + Acetate <=> Acetyl-CoA + Succinate (R10343, EC 2.8.3.18). Catalysed by succinyl-CoA:acetate CoA-transferase: BAMEG_2730.
- L-Threonine <=> 2-Oxobutanoate. L-Threonine <=> 2-Oxobutanoate + Ammonia (R00996, EC 4.3.1.19). Catalysed by threonine dehydratase: tdcB, ilvA.
- Penicillin <=> 6-Aminopenicillanate. Penicillin + H2O <=> Carboxylate + 6-Aminopenicillanate (R02170, EC 3.5.1.11). Catalysed by penicillin G amidase: BAMEG_1295; penicillin V amidase: BAMEG_0733.
- Penicillin <=> Penicilloic acid. Penicillin + H2O <=> Penicilloic acid (R06363, EC 3.5.2.6). Catalysed by beta-lactamase class A: bla1 (BAMEG_2095).
- Fe-coproporphyrin III <=> Coproporphyrin III. Fe-coproporphyrin III + 2 H+ <=> Coproporphyrin III + Fe2+ (R11329, EC 4.99.1.9). Catalysed by protoporphyrin/coproporphyrin ferrochelatase: hemH2, hemH1.
- Aminofructose 6-phosphate <=> Iminoerythrose 4-phosphate. Aminofructose 6-phosphate + D-Ribose 5-phosphate <=> Iminoerythrose 4-phosphate + Sedoheptulose 7-phosphate (R06590, EC 2.2.1.1). Catalysed by transketolase: tkt2, tkt1.
- AMP <=> ADP. ATP + AMP <=> 2 ADP (R00127, EC 2.7.4.3). Catalysed by adenylate kinase: adk (BAMEG_0147).
- IMP <=> 1-(5'-Phosphoribosyl)-5-formamido-4-imidazolecarboxamide. IMP + H2O <=> 1-(5'-Phosphoribosyl)-5-formamido-4-imidazolecarboxamide (R01127, EC 3.5.4.10). Catalysed by phosphoribosylaminoimidazolecarboxamide formyltransferase / IMP cyclohydrolase: purH (BAMEG_0356).
- IMP <=> Xanthosine 5'-phosphate. IMP + NAD+ + H2O <=> Xanthosine 5'-phosphate + NADH + H+ (R01130, EC 1.1.1.205). Catalysed by IMP dehydrogenase: guaB (BAMEG_0014).
- Xanthosine 5'-phosphate <=> Xanthine. Xanthosine 5'-phosphate + Diphosphate <=> Xanthine + 5-Phospho-alpha-D-ribose 1-diphosphate (R02142, EC 2.4.2.22, 2.4.2.8). Catalysed by hypoxanthine phosphoribosyltransferase: hpt (BAMEG_0076), hpt2 (BAMEG_5108); xanthine phosphoribosyltransferase: xpt (BAMEG_3002).
- Xanthosine 5'-phosphate <=> Xanthosine. Xanthosine 5'-phosphate + H2O <=> Xanthosine + Orthophosphate (R02719, EC 3.1.3.5). Catalysed by 5'-nucleotidase: BAMEG_4361; 5'-nucleotidase / UDP-sugar diphosphatase: BAMEG_1448.
- Xanthosine <=> Xanthine. Xanthosine + H2O <=> Xanthine + D-Ribose (R02143, EC 3.2.2.1). Catalysed by purine nucleosidase: BAMEG_1024, BAMEG_1711, BAMEG_5393.
- Xanthosine <=> Xanthine. Xanthosine + Orthophosphate <=> Xanthine + alpha-D-Ribose 1-phosphate (R02297, EC 2.4.2.1). Catalysed by purine-nucleoside phosphorylase: BAMEG_4347; purine-nucleoside phosphorylase: deoD (BAMEG_3111).
- L-Asparagine <=> L-Aspartate. ATP + L-Aspartate + Ammonia <=> AMP + Diphosphate + L-Asparagine (R00483, EC 6.3.1.1). Catalysed by aspartate--ammonia ligase: asnA (BAMEG_2785).
- L-Asparagine <=> L-Aspartate. L-Asparagine + H2O <=> L-Aspartate + Ammonia (R00485, EC 3.5.1.1). Catalysed by L-asparaginase: ansA2 (BAMEG_1475), ansA1 (BAMEG_3076).
- Sulfate <=> Adenylyl sulfate. ATP + Sulfate <=> Diphosphate + Adenylyl sulfate (R00529, EC 2.7.7.4). Catalysed by sulfate adenylyltransferase: sat (BAMEG_3151).
- L-Asparagine <=> L-Aspartate. ATP + L-Aspartate + L-Glutamine + H2O <=> AMP + Diphosphate + L-Asparagine + L-Glutamate (R00578, EC 6.3.5.4). Catalysed by asparagine synthase (glutamine-hydrolysing): asnO3 (BAMEG_2345), asnO2 (BAMEG_2836), asnO1 (BAMEG_3425).
- N-Acetylornithine <=> L-Ornithine. N-Acetylornithine + H2O <=> Acetate + L-Ornithine (R00669, EC 3.5.1.16). Catalysed by acetylornithine deacetylase: BAMEG_2297.
- (S)-Lactate <=> Pyruvate. (S)-Lactate + NAD+ <=> Pyruvate + NADH + H+ (R00703, EC 1.1.1.27). Catalysed by L-lactate dehydrogenase: ldh1 (BAMEG_2667), ldh2 (BAMEG_5157), ldh3 (BAMEG_5294).
- Ethanol <=> Acetaldehyde. Ethanol + NAD+ <=> Acetaldehyde + NADH + H+ (R00754, EC 1.1.1.1). Catalysed by alcohol dehydrogenase: BAMEG_1066, BAMEG_2009, BAMEG_2374; S-(hydroxymethyl)glutathione dehydrogenase / alcohol dehydrogenase: BAMEG_1479; acetaldehyde dehydrogenase / alcohol dehydrogenase: BAMEG_4636; alcohol dehydrogenase, propanol-preferring: BAMEG_2328.
- 5-Phosphoribosylamine <=> 5-Phospho-alpha-D-ribose 1-diphosphate. 5-Phosphoribosylamine + Diphosphate + L-Glutamate <=> L-Glutamine + 5-Phospho-alpha-D-ribose 1-diphosphate + H2O (R01072, EC 2.4.2.14). Catalysed by amidophosphoribosyltransferase: purF (BAMEG_0353).
- L-Leucine <=> 4-Methyl-2-oxopentanoate. L-Leucine + H2O + NAD+ <=> 4-Methyl-2-oxopentanoate + Ammonia + NADH + H+ (R01088, EC 1.4.1.9). Catalysed by leucine dehydrogenase: BAMEG_4424.
- L-Leucine <=> 4-Methyl-2-oxopentanoate. L-Leucine + 2-Oxoglutarate <=> 4-Methyl-2-oxopentanoate + L-Glutamate (R01090, EC 2.6.1.42). Catalysed by branched-chain amino acid aminotransferase: ilvE2, ilvE1.
- Butanoyl-CoA <=> Crotonoyl-CoA. Butanoyl-CoA + FAD <=> FADH2 + Crotonoyl-CoA (R01175, EC 1.3.8.1). Catalysed by butyryl-CoA dehydrogenase: BAMEG_5630.
- beta-D-Glucose <=> beta-D-Glucose 6-phosphate. ATP + beta-D-Glucose <=> ADP + beta-D-Glucose 6-phosphate (R01600, EC 2.7.1.2). Catalysed by glucokinase: glcK.
- Apo-[acyl-carrier protein] <=> Acyl-carrier protein. CoA + Apo-[acyl-carrier protein] <=> Adenosine 3',5'-bisphosphate + Acyl-carrier protein (R01625, EC 2.7.8.7). Catalysed by holo-[acyl-carrier protein] synthase: acpS (BAMEG_0279).
- alpha-D-Glucose <=> alpha-D-Glucose 6-phosphate. ATP + alpha-D-Glucose <=> ADP + alpha-D-Glucose 6-phosphate (R01786, EC 2.7.1.2). Catalysed by glucokinase: glcK.
- N-Acetylornithine <=> N-Acetyl-L-glutamate 5-semialdehyde. N-Acetylornithine + 2-Oxoglutarate <=> N-Acetyl-L-glutamate 5-semialdehyde + L-Glutamate (R02283, EC 2.6.1.11). Catalysed by acetylornithine/N-succinyldiaminopimelate aminotransferase: BAMEG_1579, argD (BAMEG_4391).
- N6-Acetyl-LL-2,6-diaminoheptanedioate <=> LL-2,6-Diaminoheptanedioate. N6-Acetyl-LL-2,6-diaminoheptanedioate + H2O <=> Acetate + LL-2,6-Diaminoheptanedioate (R02733, EC 3.5.1.47). Catalysed by N-acetyldiaminopimelate deacetylase: BAMEG_4233.
- (R,R)-Butane-2,3-diol <=> (R)-Acetoin. (R,R)-Butane-2,3-diol + NAD+ <=> (R)-Acetoin + NADH + H+ (R02946, EC 1.1.1.4). Catalysed by (R,R)-butanediol dehydrogenase / meso-butanediol dehydrogenase / diacetyl reductase: BAMEG_3911.
- (S)-3-Hydroxybutanoyl-CoA <=> Crotonoyl-CoA. (S)-3-Hydroxybutanoyl-CoA <=> Crotonoyl-CoA + H2O (R03026, EC 4.2.1.150). Catalysed by short-chain-enoyl-CoA hydratase: BAMEG_2049.
- (S)-2-Methylbutanoyl-CoA <=> 2-Methylbut-2-enoyl-CoA. (S)-2-Methylbutanoyl-CoA + Acceptor <=> 2-Methylbut-2-enoyl-CoA + Reduced acceptor (R03172, EC 1.3.8.1). Catalysed by butyryl-CoA dehydrogenase: BAMEG_5630.
- Links (S)-2-Methylbutanoyl-CoA and CoA. (S)-2-Methylbutanoyl-CoA + Enzyme N6-(dihydrolipoyl)lysine <=> CoA + [Dihydrolipoyllysine-residue (2-methylpropanoyl)transferase] S-(2-methylbutanoyl)dihydrolipoyllysine (R03174, EC 2.3.1.168). Catalysed by 2-oxoisovalerate dehydrogenase E2 component (dihydrolipoyl transacylase): bfmbB (BAMEG_4419).
- 5-Phosphoribosylamine <=> 5'-Phosphoribosylglycinamide. ATP + 5-Phosphoribosylamine + Glycine <=> ADP + Orthophosphate + 5'-Phosphoribosylglycinamide (R04144, EC 6.3.4.13). Catalysed by phosphoribosylamine---glycine ligase: purD (BAMEG_0357).
- 5'-Phosphoribosylglycinamide <=> 5'-Phosphoribosyl-N-formylglycinamide. 10-Formyltetrahydrofolate + 5'-Phosphoribosylglycinamide <=> Tetrahydrofolate + 5'-Phosphoribosyl-N-formylglycinamide (R04325, EC 2.1.2.2). Catalysed by phosphoribosylglycinamide formyltransferase 1: purN (BAMEG_0355).
- 5'-Phosphoribosyl-N-formylglycinamide <=> 2-(Formamido)-N1-(5'-phosphoribosyl)acetamidine. ATP + 5'-Phosphoribosyl-N-formylglycinamide + L-Glutamine + H2O <=> ADP + Orthophosphate + 2-(Formamido)-N1-(5'-phosphoribosyl)acetamidine + L-Glutamate (R04463, EC 6.3.5.3). Catalysed by phosphoribosylformylglycinamidine synthase subunit PurS: purS (BAMEG_0350); phosphoribosylformylglycinamidine synthase subunit PurQ / glutaminase: purQ; phosphoribosylformylglycinamidine synthase subunit PurL: purL (BAMEG_0352).
- 2-(Formamido)-N1-(5'-phosphoribosyl)acetamidine <=> Aminoimidazole ribotide. ATP + 2-(Formamido)-N1-(5'-phosphoribosyl)acetamidine <=> ADP + Orthophosphate + Aminoimidazole ribotide (R04208, EC 6.3.3.1). Catalysed by phosphoribosylformylglycinamidine cyclo-ligase: purM (BAMEG_0354).
- Aminoimidazole ribotide <=> 5-Carboxyamino-1-(5-phospho-D-ribosyl)imidazole. ATP + Aminoimidazole ribotide + HCO3- <=> ADP + Orthophosphate + 5-Carboxyamino-1-(5-phospho-D-ribosyl)imidazole (R07404, EC 6.3.4.18). Catalysed by 5-(carboxyamino)imidazole ribonucleotide synthase: purK (BAMEG_0347).
- 5-Carboxyamino-1-(5-phospho-D-ribosyl)imidazole <=> 1-(5-Phospho-D-ribosyl)-5-amino-4-imidazolecarboxylate (R07405, EC 5.4.99.18). Catalysed by 5-(carboxyamino)imidazole ribonucleotide mutase: purE (BAMEG_0346).
- 1-(5-Phospho-D-ribosyl)-5-amino-4-imidazolecarboxylate <=> 1-(5'-Phosphoribosyl)-5-amino-4-(N-succinocarboxamide)-imidazole. ATP + 1-(5-Phospho-D-ribosyl)-5-amino-4-imidazolecarboxylate + L-Aspartate <=> ADP + Orthophosphate + 1-(5'-Phosphoribosyl)-5-amino-4-(N-succinocarboxamide)-imidazole (R04591, EC 6.3.2.6). Catalysed by phosphoribosylaminoimidazole-succinocarboxamide synthase: purC (BAMEG_0349).
- 1-(5'-Phosphoribosyl)-5-amino-4-(N-succinocarboxamide)-imidazole <=> 1-(5'-Phosphoribosyl)-5-amino-4-imidazolecarboxamide. 1-(5'-Phosphoribosyl)-5-amino-4-(N-succinocarboxamide)-imidazole <=> Fumarate + 1-(5'-Phosphoribosyl)-5-amino-4-imidazolecarboxamide (R04559, EC 4.3.2.2). Catalysed by adenylosuccinate lyase: purB (BAMEG_0348).
- 1-(5'-Phosphoribosyl)-5-amino-4-imidazolecarboxamide <=> 1-(5'-Phosphoribosyl)-5-formamido-4-imidazolecarboxamide. 10-Formyltetrahydrofolate + 1-(5'-Phosphoribosyl)-5-amino-4-imidazolecarboxamide <=> Tetrahydrofolate + 1-(5'-Phosphoribosyl)-5-formamido-4-imidazolecarboxamide (R04560, EC 2.1.2.3). Catalysed by phosphoribosylaminoimidazolecarboxamide formyltransferase / IMP cyclohydrolase: purH.
- N6-Acetyl-LL-2,6-diaminoheptanedioate <=> N-Acetyl-L-2-amino-6-oxopimelate. N6-Acetyl-LL-2,6-diaminoheptanedioate + 2-Oxoglutarate <=> N-Acetyl-L-2-amino-6-oxopimelate + L-Glutamate (R04467, EC 2.6.1.-). Catalysed by aminotransferase: BAMEG_4265.
- 2-Octaprenyl-6-methoxy-1,4-benzoquinone <=> 2-Octaprenyl-3-methyl-6-methoxy-1,4-benzoquinone. 2-Octaprenyl-6-methoxy-1,4-benzoquinone + S-Adenosyl-L-methionine <=> 2-Octaprenyl-3-methyl-6-methoxy-1,4-benzoquinone + S-Adenosyl-L-homocysteine (R04990). Catalysed by demethylmenaquinone methyltransferase / 2-methoxy-6-polyprenyl-1,4-benzoquinol methylase: menG.
- meso-2,3-Butanediol <=> (S)-Acetoin. meso-2,3-Butanediol + NAD+ <=> (S)-Acetoin + NADH + H+ (R10504, EC 1.1.1.-). Catalysed by (R,R)-butanediol dehydrogenase / meso-butanediol dehydrogenase / diacetyl reductase: BAMEG_3911.
- UDP-glucose <=> D-Glucose 1-phosphate. UTP + D-Glucose 1-phosphate <=> Diphosphate + UDP-glucose (R00289, EC 2.7.7.9). Catalysed by UTP--glucose-1-phosphate uridylyltransferase: gtaB (BAMEG_5209), BAMEG_A0122.
- D-Fructose <=> D-Fructose 6-phosphate. ATP + D-Fructose <=> ADP + D-Fructose 6-phosphate (R00760, EC 2.7.1.4). Catalysed by fructokinase: scrK (BAMEG_3806).
- Sucrose <=> D-Fructose. Sucrose + H2O <=> D-Fructose + D-Glucose (R00801, EC 3.2.1.20, 3.2.1.26). Catalysed by alpha-glucosidase: BAMEG_0435; beta-fructofuranosidase: scrB (BAMEG_3805).
- (S)-3-Methyl-2-oxopentanoic acid + Enzyme N6-(lipoyl)lysine <=> [Dihydrolipoyllysine-residue (2-methylpropanoyl)transferase] S-(2-methylbutanoyl)dihydrolipoyllysine + CO2 (R04225, EC 1.2.4.4). Catalysed by 2-oxoisovalerate dehydrogenase E1 component subunit alpha: bfmbAa (BAMEG_4421); 2-oxoisovalerate dehydrogenase E1 component subunit beta: bfmbAb (BAMEG_4420).
- Enzyme N6-(dihydrolipoyl)lysine + NAD+ <=> Enzyme N6-(lipoyl)lysine + NADH + H+ (R07618, EC 1.8.1.4). Catalysed by dihydrolipoyl dehydrogenase: acoL, pdhD, bfmbC.

[Other genes on the map]
- nos (BAMEG_5743): nitric-oxide synthase, oxygenase subunit [K00491; EC 1.14.14.47]
- plsX (BAMEG_0640): fatty acid/phospholipid synthesis protein PlsX [K03621; EC 2.3.1.274]
- asbD (BAMEG_2606): petrobactin biosynthesis aryl carrier protein AsbD [K24111]

This pathway is Biosynthesis of secondary metabolites - Bacillus anthracis CDC 684.
KEGG pathway bah01110

[Modules complete in this genome]
- Lysine biosynthesis, DAP aminotransferase pathway, aspartate => lysine (M00527)
- Valine/isoleucine biosynthesis, pyruvate => valine / 2-oxobutanoate => isoleucine (M00019)
- Cysteine biosynthesis, serine => cysteine (M00021)
- Shikimate pathway, phosphoenolpyruvate + erythrose-4P => chorismate (M00022)
- Tryptophan biosynthesis, chorismate => tryptophan (M00023)
- Riboflavin biosynthesis, plants and bacteria, GTP => riboflavin/FMN/FAD (M00125)
- C10-C20 isoprenoid biosynthesis, bacteria (M00364)
- Histidine biosynthesis, PRPP => histidine (M00026)
- Glyoxylate cycle (M00012)
- Menaquinone biosynthesis, chorismate (+ polyprenyl-PP) => menaquinol (M00116)
- Pantothenate biosynthesis, valine/L-aspartate => pantothenate (M00119)
- Threonine biosynthesis, aspartate => homoserine => threonine (M00018)
- C5 isoprenoid biosynthesis, non-mevalonate pathway (M00096)
- Leucine biosynthesis, 2-oxoisovalerate => 2-oxoisocaproate (M00432)
- Siroheme biosynthesis, glutamyl-tRNA => siroheme (M00846)
- dTDP-L-Rha biosynthesis, Glc-1P => dTDP-L-Rha (M00793)
- Kanosamine biosynthesis, glucose-6P => kanosamine (M00877)
- Petrobactin biosynthesis, spermidine => petrobactin (M01060)
